Carbon fixation in photosynthetic organisms in an organism or community that the file does not name
Subsystem of tscotoductus (SophiaSantos/DesignOptimizationMicrobialCommunities), a genome-scale metabolic model of an organism or community that the file does not name. It holds 3 reactions.
The model file names no subsystems; reactions are grouped by the subsystem or pathway that their identifiers have in BiGG, VMH, KEGG or MetaCyc, so a group may be only a fragment of its pathway.

reaction | equation | compartment | EC | gene rule | PMID
D-Fructose 6-phosphate + D-Glyceraldehyde 3-phosphate <=> D-Erythrose 4-phosphate + D-Xylulose 5-phosphate | D-Glyceraldehyde 3-phosphate + D-Fructose 6-phosphate <-> D-Erythrose 4-phosphate + D-Xylulose 5-phosphate | cytoplasmic | - | - | -
Sedoheptulose 1,7-bisphosphate <=> Glycerone phosphate + D-Erythrose 4-phosphate | Sedoheptulose 1,7-bisphosphate <-> D-Erythrose 4-phosphate + Glycerone phosphate | cytoplasmic | - | - | -
Sedoheptulose 1,7-bisphosphate + H2O => Sedoheptulose 7-phosphate + Orthophosphate | Sedoheptulose 1,7-bisphosphate + H2O -> Sedoheptulose 7-phosphate + Orthophosphate | cytoplasmic | - | - | -